Alanine, aspartate and glutamate metabolism - Mycoplasma mycoides subsp. mycoides SC PG1
KEGG pathway mmy00250
Organism: Mycoplasma mycoides subsp. mycoides SC PG1 (Prokaryotes > Bacteria > Mycoplasmatota > Mycoplasma)
The steps and any description are KEGG's general ones. This genome's genes are matched to them by orthology.
Class: Metabolism > Amino acid metabolism

## Reactions
  Pyruvate => L-Alanine. L-Alanine + NAD+ + H2O <=> Pyruvate + Ammonia + NADH + H+ (R00396, EC 1.4.1.1). Catalysed by alanine dehydrogenase: ald (MSC_0064).
  L-Aspartate => L-Asparagine. ATP + L-Aspartate + Ammonia <=> AMP + Diphosphate + L-Asparagine (R00483, EC 6.3.1.1). Catalysed by aspartate--ammonia ligase: asnA (MSC_1015), asnA (MSC_1040).
  L-Aspartate => N6-(1,2-Dicarboxyethyl)-AMP. GTP + IMP + L-Aspartate <=> GDP + Orthophosphate + N6-(1,2-Dicarboxyethyl)-AMP (R01135, EC 6.3.4.4). Catalysed by adenylosuccinate synthase: purA (MSC_0850).
  N6-(1,2-Dicarboxyethyl)-AMP => Fumarate. N6-(1,2-Dicarboxyethyl)-AMP <=> Fumarate + AMP (R01083, EC 4.3.2.2). Catalysed by adenylosuccinate lyase: purB (MSC_0849).
